Cardiolipin Biosynthesis CL(15:0/18:2(9Z,11Z)/i-20:0/25:0) (SMP0662519)

Organism: Rattus norvegicus
Category: Metabolite Pathway / Metabolic
Propagated by homology from SMP0222003

Summary
Cardiolipin (CL) is an important component of the inner mitochondrial membrane where it constitutes about 20% of the total lipid composition. It is essential for the optimal function of numerous enzymes that are involved in mitochondrial energy metabolism (Wikipedia). Cardiolipin biosynthesis occurs mainly in the mitochondria, but there also exists an alternative synthesis route for CDP-diacylglycerol that takes place in the endoplasmic reticulum. This second route may supplement this pathway. All membrane-localized enzymes are coloured dark green in the image. First, dihydroxyacetone phosphate (or glycerone phosphate) from glycolysis is used by the cytosolic enzyme glycerol-3-phosphate dehydrogenase [NAD(+)] to synthesize sn-glycerol 3-phosphate. Second, the mitochondrial outer membrane enzyme glycerol-3-phosphate acyltransferase esterifies an acyl-group to the sn-1 position of sn-glycerol 3-phosphate to form 1-acyl-sn-glycerol 3-phosphate (lysophosphatidic acid or LPA). Third, the enzyme 1-acyl-sn-glycerol-3-phosphate acyltransferase converts LPA into phosphatidic acid (PA or 1,2-diacyl-sn-glycerol 3-phosphate) by esterifying an acyl-group to the sn-2 position of the glycerol backbone. PA is then transferred to the inner mitochondrial membrane to continue cardiolipin synthesis. Fourth, magnesium-dependent phosphatidate cytidylyltransferase catalyzes the conversion of PA into CDP-diacylglycerol. Fifth, CDP-diacylglycerol--glycerol-3-phosphate 3-phosphatidyltransferase synthesizes phosphatidylglycerophosphate (PGP). Sixth, phosphatidylglycerophosphatase and protein-tyrosine phosphatase dephosphorylates PGP to form phosphatidylglycerol (PG). Last, cardiolipin synthase catalyzes the synthesis of cardiolipin by transferring a phosphatidyl group from a second CDP-diacylglycerol to PG. It requires a divalent metal cation cofactor.

References
PMID 15057822, PMID 22673903, PMID 15489334, PMID 15632090